A KEGG organism pathway
Organism: Marinobacterium sediminicola (Prokaryotes > Bacteria > other Gammaproteobacteria > Marinobacterium)
Genes are placed on KEGG's reference pathway by orthology. The organism may not use every step.

[Reaction sequence 1]
Step 1: Nitrate => Nitrite. Nitrite + Acceptor + H2O <=> Nitrate + Reduced acceptor (R00798, EC 1.7.99.-). Catalysed by assimilatory nitrate reductase catalytic subunit: LN244_12450.
Step 2: Nitrite => Ammonia. Ammonia + 3 NAD+ + 2 H2O <=> Nitrite + 3 NADH + 3 H+ (R00787, EC 1.7.1.15, 1.7.1.4). Catalysed by nitrite reductase (NADH) large subunit: nirB (LN244_12480); nitrite reductase (NADH) small subunit: nirD (LN244_12475); nitrite reductase [NAD(P)H] large subunit: LN244_12430. Alternatively: Ammonia + 3 NADP+ + 2 H2O <=> Nitrite + 3 NADPH + 3 H+ (R00789, EC 1.7.1.4). Catalysed by nitrite reductase [NAD(P)H] large subunit: LN244_12430.

[Further reactions]
- Hydroxylamine => Nitrite. Hydroxylamine + H2O + 4 Ferricytochrome c <=> Nitrite + 4 Ferrocytochrome c + 5 H+ (R10164, EC 1.7.2.6). Catalysed by hydroxylamine dehydrogenase: LN244_03125.

The pathway described above: Nitrogen cycle - Marinobacterium sediminicola
KEGG pathway msec01310
Class: Pathway map
